Lactobacillus plantarum strain TMW 1.277 (Tjmoutinho/Lactobacillus): Nicotinate and nicotinamide metabolism
Organism: Lactiplantibacillus plantarum
8 reactions and 9 genes.
The model file names no subsystems; reactions are grouped by the subsystem or pathway that their identifiers have in BiGG, VMH, KEGG or MetaCyc, so a group may be only a fragment of its pathway.

reaction | equation | compartment | EC | gene rule | PMID
Nicotinamide amidohydrolase | H2O + Nicotinamide => NH3 + Niacin | cytosol | 3.5.1.19, 3.5.1.4 | 1590_._470_._peg_._2198 | -
Nicotinate D-ribonucleotide:diphosphate phosphoribosyltransferase | PPi + Nicotinate ribonucleotide <=> PRPP + Niacin | cytosol | 2.4.2.11 | 1590_._470_._peg_._2329 or 1590_._470_._peg_._511 | -
Nicotinate-nucleotide:pyrophosphate phosphoribosyltransferase (carboxylating) | H+ + PRPP + Quinolinate => CO2 + PPi + Nicotinate ribonucleotide | cytosol | 2.4.2.19 | 1590_._470_._peg_._974 | -
ATP:nicotinamide-nucleotide adenylyltransferase | ATP + Nicotinate ribonucleotide <=> PPi + Deamido-NAD | cytosol | 2.7.7.1, 2.7.7.18 | 1590_._470_._peg_._1270 or 1590_._470_._peg_._1270 | -
deamido-NAD+:ammonia ligase (AMP-forming) | ATP + NH3 + Deamido-NAD => NAD + PPi + AMP + 2 H+ | cytosol | 6.3.1.5, 6.3.5.1 | 1590_._470_._peg_._512 | -
ATP:N-ribosylnicotinamide 5'-phosphotransferase | ATP + N-Ribosylnicotinamide <=> ADP + H+ + Nicotinamide ribonucleotide | cytosol | 2.7.1.22 | 1590_._470_._peg_._1672 or 1590_._470_._peg_._719 | -
ATP:nicotinamide-nucleotide adenylyltransferase | ATP + Nicotinamide ribonucleotide <=> NAD + PPi | cytosol | 2.7.7.1, 2.7.7.18 | 1590_._470_._peg_._1270 | -
ATP:NAD+ 2'-phosphotransferase | ATP + NAD <=> NADP + ADP + H+ | cytosol | 2.7.1.23 | 1590_._470_._peg_._1846 | -